SyntrophocurvumAlkaliphilum.mdl (vicru93/Community-scale-metabolic-modelling-in-AD): Alanine, aspartate and glutamate metabolism
Organism: an organism or community that the file does not name
12 reactions and 25 genes.
The model file names no subsystems; reactions are grouped by the subsystem or pathway that their identifiers have in BiGG, VMH, KEGG or MetaCyc, so a group may be only a fragment of its pathway.

reaction | equation | compartment | EC | gene rule | PMID
rxn00262_c0: L-Aspartic acid:oxygen oxidoreductase (deaminating) | H2O + O2 + L-Aspartate → NH3 + H2O2 + Oxaloacetate | cytosol | 1.4.3.16, 1.4.3.2 | REF_Candidatus_Syntrophocurvum_alkaliphilum_rast.CDS.1916 and REF_Candidatus_Syntrophocurvum_alkaliphilum_rast.CDS.1916_mRNA | -
rxn00260_c0: L-Aspartate:2-oxoglutarate aminotransferase | 2-Oxoglutarate + L-Aspartate ⇌ L-Glutamate + Oxaloacetate | cytosol | 2.6.1.1 | REF_Candidatus_Syntrophocurvum_alkaliphilum_rast.CDS.972 and REF_Candidatus_Syntrophocurvum_alkaliphilum_rast.CDS.972_mRNA | -
rxn00555_c0: L-glutamine:D-fructose-6-phosphate isomerase (deaminating) | L-Glutamine + D-fructose-6-phosphate ⇌ L-Glutamate + D-Glucosamine phosphate | cytosol | 2.6.1.16 | REF_Candidatus_Syntrophocurvum_alkaliphilum_rast.CDS.2296 and REF_Candidatus_Syntrophocurvum_alkaliphilum_rast.CDS.2295_mRNA and REF_Candidatus_Syntrophocurvum_alkaliphilum_rast.CDS.2295 and REF_Candidatus_Syntrophocurvum_alkaliphilum_rast.CDS.2296_mRNA | -
rxn00182_c0: L-Glutamate:NAD+ oxidoreductase (deaminating) | H2O + NAD + L-Glutamate ⇌ NADH + NH3 + 2-Oxoglutarate + H+ | cytosol | 1.4.1.4, 1.4.1.2, 1.4.1.3 | REF_Candidatus_Syntrophocurvum_alkaliphilum_rast.CDS.212 | -
rxn00184_c0: L-Glutamate:NADP+ oxidoreductase (deaminating) | H2O + NADP + L-Glutamate ⇌ NADPH + NH3 + 2-Oxoglutarate + H+ | cytosol | 1.4.1.4, 1.4.1.3 | REF_Candidatus_Syntrophocurvum_alkaliphilum_rast.CDS.212 or (REF_Candidatus_Syntrophocurvum_alkaliphilum_rast.CDS.369 and REF_Candidatus_Syntrophocurvum_alkaliphilum_rast.CDS.369_mRNA) | -
rxn00085_c0: L-Glutamate:NADP+ oxidoreductase (transaminating) | NADP + 2 L-Glutamate ⇌ NADPH + 2-Oxoglutarate + L-Glutamine + H+ | cytosol | 1.4.1.13 | REF_Candidatus_Syntrophocurvum_alkaliphilum_rast.CDS.369 and REF_Candidatus_Syntrophocurvum_alkaliphilum_rast.CDS.369_mRNA | -
rxn00416_c0: L-aspartate:L-glutamine amido-ligase (AMP-forming) | H2O + ATP + L-Aspartate + L-Glutamine → PPi + AMP + L-Glutamate + 2 H+ + L-Asparagine | cytosol | 6.3.5.4 | REF_Candidatus_Syntrophocurvum_alkaliphilum_rast.CDS.2238_mRNA and REF_Candidatus_Syntrophocurvum_alkaliphilum_rast.CDS.2238 | -
rxn00187_c0: L-Glutamate:ammonia ligase (ADP-forming) | ATP + NH3 + L-Glutamate → ADP + Phosphate + L-Glutamine + H+ | cytosol | 6.3.1.2 | REF_Candidatus_Syntrophocurvum_alkaliphilum_rast.CDS.829 and REF_Candidatus_Syntrophocurvum_alkaliphilum_rast.CDS.535_mRNA and REF_Candidatus_Syntrophocurvum_alkaliphilum_rast.CDS.829_mRNA and REF_Candidatus_Syntrophocurvum_alkaliphilum_rast.CDS.535 and REF_Candidatus_Syntrophocurvum_alkaliphilum_rast.CDS.170 and REF_Candidatus_Syntrophocurvum_alkaliphilum_rast.CDS.170_mRNA | -
rxn00189_c0: L-Glutamine amidohydrolase | H2O + L-Glutamine → NH3 + L-Glutamate | cytosol | 6.3.5.5, 6.3.5.4, 3.5.1.38, 3.5.1.2 | REF_Candidatus_Syntrophocurvum_alkaliphilum_rast.CDS.1077 and REF_Candidatus_Syntrophocurvum_alkaliphilum_rast.CDS.1078 and REF_Candidatus_Syntrophocurvum_alkaliphilum_rast.CDS.1078_mRNA and REF_Candidatus_Syntrophocurvum_alkaliphilum_rast.CDS.1077_mRNA | -
rxn00113_c0: Carbon-dioxide:ammonia ligase (ADP-forming,carbamate-phosphorylating) | H2O + 2 ATP + CO2 + NH3 → 2 ADP + Phosphate + 3 H+ + Carbamoylphosphate | cytosol | 6.3.4.16 | REF_Candidatus_Syntrophocurvum_alkaliphilum_rast.CDS.2109_mRNA and REF_Candidatus_Syntrophocurvum_alkaliphilum_rast.CDS.2109 | -
rxn01434_c0: L-Citrulline:L-aspartate ligase (AMP-forming) | ATP + L-Aspartate + Citrulline → PPi + AMP + 2 H+ + L-Argininosuccinate | cytosol | 6.3.4.5 | - | -
rxn00802_c0: 2-(Nomega-L-arginino)succinate arginine-lyase (fumarate-forming) | L-Argininosuccinate → L-Arginine + Fumarate | cytosol | 4.3.2.1 | - | -

Genes: REF_Candidatus_Syntrophocurvum_alkaliphilum_rast.CDS.1916, REF_Candidatus_Syntrophocurvum_alkaliphilum_rast.CDS.1916_mRNA, REF_Candidatus_Syntrophocurvum_alkaliphilum_rast.CDS.2238_mRNA, REF_Candidatus_Syntrophocurvum_alkaliphilum_rast.CDS.2238, REF_Candidatus_Syntrophocurvum_alkaliphilum_rast.CDS.2296, REF_Candidatus_Syntrophocurvum_alkaliphilum_rast.CDS.2295_mRNA, REF_Candidatus_Syntrophocurvum_alkaliphilum_rast.CDS.2295, REF_Candidatus_Syntrophocurvum_alkaliphilum_rast.CDS.2296_mRNA, REF_Candidatus_Syntrophocurvum_alkaliphilum_rast.CDS.212, REF_Candidatus_Syntrophocurvum_alkaliphilum_rast.CDS.829, REF_Candidatus_Syntrophocurvum_alkaliphilum_rast.CDS.535_mRNA, REF_Candidatus_Syntrophocurvum_alkaliphilum_rast.CDS.829_mRNA, REF_Candidatus_Syntrophocurvum_alkaliphilum_rast.CDS.535, REF_Candidatus_Syntrophocurvum_alkaliphilum_rast.CDS.170, REF_Candidatus_Syntrophocurvum_alkaliphilum_rast.CDS.170_mRNA, REF_Candidatus_Syntrophocurvum_alkaliphilum_rast.CDS.2109_mRNA, REF_Candidatus_Syntrophocurvum_alkaliphilum_rast.CDS.2109, REF_Candidatus_Syntrophocurvum_alkaliphilum_rast.CDS.1077, REF_Candidatus_Syntrophocurvum_alkaliphilum_rast.CDS.1078, REF_Candidatus_Syntrophocurvum_alkaliphilum_rast.CDS.1078_mRNA, REF_Candidatus_Syntrophocurvum_alkaliphilum_rast.CDS.1077_mRNA, REF_Candidatus_Syntrophocurvum_alkaliphilum_rast.CDS.369, REF_Candidatus_Syntrophocurvum_alkaliphilum_rast.CDS.369_mRNA, REF_Candidatus_Syntrophocurvum_alkaliphilum_rast.CDS.972, REF_Candidatus_Syntrophocurvum_alkaliphilum_rast.CDS.972_mRNA